AGORA2 Bacteroides sp 20 3: Fructose and mannose metabolism
Organism: Bacteroides sp 20 3
12 reactions and 16 genes.

- D-Fructose 1-phosphate <=> Dihydroxyacetone phosphate + D-Glyceraldehyde in the cytosol. D-Fructose 1-Phosphate D-Glyceraldehyde-3-Phosphate-Lyase (EC 4.1.2.13), encoded by 469591.4.peg.1890. Rhea 30854; KEGG R02568; MetaNetX MNXR99460.
- L-Rhamnulose 1-phosphate <=> Dihydroxyacetone phosphate + (S)-lactaldehyde in the cytosol. Rhamnulose-1-phosphate aldolase (EC 4.1.2.19), encoded by 469591.4.peg.2436. MetaNetX MNXR84117.
- GDP + H+ + D-Mannose 1-phosphate => GDP-alpha-D-mannose(2-) + phosphate in the cytosol. Mannose-1-Phosphate Guanylyltransferase (GDP) (EC 2.7.7.22), encoded by 469591.4.peg.304 or 469591.4.peg.4819. Rhea 12908; KEGG R00883; MetaNetX MNXR101376.
- GDP-alpha-D-mannose(2-) => GDP-4-dehydro-6-deoxy-alpha-D-mannose(2-) + H2O in the cytosol. GDP-D-Mannose Dehydratase (EC 4.2.1.47), encoded by 469591.4.peg.3138. Rhea 23823; KEGG R00888; MetaNetX MNXR100377.
- GDP-4-dehydro-6-deoxy-alpha-D-mannose(2-) + H+ + NADPH => GDP-L-fucose(2-) + NADP+ in the cytosol. GDP-L-Fucose Synthase (EC 1.1.1.271), encoded by 469591.4.peg.1407 or 469591.4.peg.305 or 469591.4.peg.3139 or 469591.4.peg.688. Rhea 18888; KEGG R05692; MetaNetX MNXR100108.
- H2O + mannotriose (beta-1,4) <=> D-Galactose + Melibiose in the cytosol. Alpha-galactosidase (EC 3.2.1.22), encoded by 469591.4.peg.1456 or 469591.4.peg.3670. MetaNetX MNXR79744.
- D-Mannose 1-phosphate <=> D-Mannose 6-phosphate in the cytosol. Phosphomannomutase (EC 5.4.2.8), encoded by 469591.4.peg.1600. Rhea 11143; KEGG R01818; MetaNetX MNXR101729.
- D-Mannose 6-phosphate <=> D-Fructose 6-phosphate in the cytosol. Mannose-6-Phosphate Isomerase (EC 5.3.1.8), encoded by 469591.4.peg.1566. KEGG R01819; MetaNetX MNXR101382.
- L-Rhamnose <=> L-Rhamnulose in the cytosol. L-rhamnose isomerase (EC 5.3.1.14), encoded by 469591.4.peg.2434. MetaNetX MNXR4630.
- ATP + L-Rhamnulose => ADP + H+ + L-Rhamnulose 1-phosphate in the cytosol. rhamnulokinase (EC 2.7.1.5), encoded by 469591.4.peg.2433. MetaNetX MNXR4631.
- D-glucose <=> D-Fructose in the cytosol. xylose isomerase (EC 5.3.1.5), encoded by 469591.4.peg.3013. MetaNetX MNXR93649.
- ATP + D-Fructose => ADP + D-Fructose 6-phosphate + H+ in the cytosol. Hexokinase (D-Fructose:ATP) (EC 2.7.1.1, 2.7.1.4), no gene assigned. KEGG R00867; MetaNetX MNXR100614.